Peptidoglycan biosynthesis in Lactiplantibacillus plantarum
Subsystem of Lactobacillus plantarum strain RI-506 (Tjmoutinho/Lactobacillus), a genome-scale metabolic model of Lactiplantibacillus plantarum. It holds 7 reactions and 5 genes.
The model file names no subsystems; reactions are grouped by the subsystem or pathway that their identifiers have in BiGG, VMH, KEGG or MetaCyc, so a group may be only a fragment of its pathway.

1. UDP-N-acetylmuramoyl-L-alanyl-D-glutamate:L-lysine gamma-ligase (ADP-forming), EC 6.3.2.7
   ATP + L-Lysine + UDP-N-acetylmuramoyl-L-alanyl-D-glutamate <=> ADP + Phosphate + H+ + UDP-N-acetylmuramoyl-L-alanyl-D-glutamyl-L-lysine  (cytosol)
   Genes: 1590_._370_._peg_._2030

2. Undecaprenyl-diphosphate phosphohydrolase, EC 3.6.1.27
   H2O + Bactoprenyl diphosphate => Phosphate + 2 H+ + Undecaprenylphosphate  (cytosol)
   Genes: 1590_._370_._peg_._511

3. UDPMurAc(oyl-L-Ala-D-gamma-Glu-L-Lys-D-Ala-D-Ala):undecaprenyl-phosphate phospho-N-acetylmuramoyl-pentapeptide-transferase, EC 2.7.8.13
   Undecaprenylphosphate + UDPMurAc(oyl-L-Ala-D-gamma-Glu-L-Lys-D-Ala-D-Ala) <=> UMP + MurAc(oyl-L-Ala-D-gamma-Glu-L-Lys-D-Ala-D-Ala)-diphospho- undecaprenol  (cytosol)
   Genes: 1590_._370_._peg_._1375

4. UDP-N-acetylmuramoyl-L-alanyl-gamma-D-glutamyl-meso-2,6-diaminopimeloyl-D-alanyl-D-alanine:undecaprenyl-phosphate phospho-N-acetylmuramoyl-pentapeptide-transferase, EC 2.7.8.13
   Undecaprenylphosphate + UDP-N-acetylmuramoyl-L-alanyl-D-glutamyl-6-carboxy-L-lysyl-D-alanyl- D-alanine <=> UMP + Undecaprenyl-diphospho-N-acetylmuramoyl-L-alanyl-D-glutamyl-meso-2-6-diaminopimeloyl-D-alanyl-D-alanine  (cytosol)
   Genes: 1590_._370_._peg_._1375

5. UDP-N-acetyl-D-glucosamine:undecaprenyl-diphospho-N-acetylmuramoyl-L-alanyl-gamma-D-glutamyl-meso-2,6-diaminopimeloyl-D-alanyl-D-alanine 4-beta-N-acetylglucosaminlytransferase, EC 2.4.1.227
   UDP-N-acetylglucosamine + Undecaprenyl-diphospho-N-acetylmuramoyl-L-alanyl-D-glutamyl-meso-2-6-diaminopimeloyl-D-alanyl-D-alanine <=> UDP + Undecaprenyl-diphospho-N-acetylmuramoyl--N-acetylglucosamine-L-ala-D-glu-meso-2-6-diaminopimeloyl-D-ala-D-ala  (cytosol)
   Genes: 1590_._370_._peg_._1377

6. UDP-N-acetyl-D-glucosamine:N-acetyl-alpha-D-muramyl(oyl-L-Ala-gamma-D-Glu-L-Lys-D-Ala-D-Ala)-diphosphoundecaprenol 4-beta-N-acetylglucosaminlytransferase, EC 2.4.1.227
   UDP-N-acetylglucosamine + MurAc(oyl-L-Ala-D-gamma-Glu-L-Lys-D-Ala-D-Ala)-diphospho- undecaprenol <=> UDP + Undecaprenyl-diphospho-N-acetylmuramoyl-(N-acetylglucosamine)-L-alanyl-gamma-D-glutamyl-L-lysyl-D-alanyl-D-alanine  (cytosol)
   Genes: 1590_._370_._peg_._1377

7. Undecaprenyl-diphospho-N-acetylmuramoyl-(N-acetylglucosamine)-L-alanyl-gamma-D-glutamyl-L-lysyl-D-alanyl-D-alanine:ammonia ligase (ADP-forming), EC 6.3.5.-
   ATP + NH3 + Undecaprenyl-diphospho-N-acetylmuramoyl-(N-acetylglucosamine)-L-alanyl-gamma-D-glutamyl-L-lysyl-D-alanyl-D-alanine => ADP + Phosphate + H+ + Undecaprenyl-diphospho-N-acetylmuramoyl-(N-acetylglucosamine)-L-alanyl-D-isoglutaminyl-L-lysyl-D-alanyl-D-alanine  (cytosol)
   Genes: 1590_._370_._peg_._2041

Genes: 1590_._370_._peg_._1377, 1590_._370_._peg_._1375, 1590_._370_._peg_._2030, 1590_._370_._peg_._2041, 1590_._370_._peg_._511